One subsystem of Results_151012_ethanol_0.25_iMM904_NADcorrected_1127_FTHFLm_YPEtoh (tlawrence3/Tasmanian-Devil), a genome-scale metabolic model of Saccharomyces cerevisiae S288C: 8 reactions and 53 genes.
The model file names no subsystems; reactions are grouped by the subsystem or pathway that their identifiers have in BiGG, VMH, KEGG or MetaCyc, so a group may be only a fragment of its pathway.

- ADP [mitochondrion] + 3 H [cytosol] + Phosphate [mitochondrion] -> ATP [mitochondrion] + H2O [mitochondrion] + 2 H [mitochondrion]. ATP synthase  mitochondrial (EC 3.6.3.14), encoded by (ATP8 and ATP6 and OLI1 and ATP1 and ATP3 and ATP16 and INH1 and ATP5 and ATP17 and ATP2 and ATP7 and ATP14 and ATP18 and ATP4 and ATP15) or (ATP8 and ATP6 and OLI1 and ATP1 and ATP3 and ATP16 and INH1 and ATP5 and TIM11 and ATP17 and ATP2 and ATP7 and ATP14 and ATP18 and ATP19 and ATP4 and ATP15 and ATP20).
- Formate [cytosol] + H [cytosol] + Ubiquinone_6 [mitochondrion] -> CO2 [cytosol] + Ubiquinol_6 [mitochondrion]. Formate  dehydrogenase  cytosolicmitochondrial (EC 1.2.2.1), no gene assigned.
- Flavin adenine dinucleotide reduced + Fumarate -> Flavin adenine dinucleotide oxidized + Succinate in the mitochondrion. Fumarate reductase (EC 1.3.5.1), encoded by OSM1.
- H + Nicotinamide adenine dinucleotide reduced + Ubiquinone_6 -> Nicotinamide adenine dinucleotide + Ubiquinol_6 in the mitochondrion. NADH dehydrogenase  mitochondrial (EC 1.6.99.3), encoded by NDI1 or ACP1.
- H2O + Diphosphate -> H + 2 Phosphate in the mitochondrion. Inorganic diphosphatase (EC 3.6.1.1), encoded by PPA2.
- Flavin adenine dinucleotide reduced + Ubiquinone_6 <-> Flavin adenine dinucleotide oxidized + Ubiquinol_6 in the mitochondrion. Succinate dehydrogenase  ubiquinone 6   mitochondrial (EC 1.3.5.1), encoded by (SDH4 and SDH3 and SDH1 and SDH2) or (SDH3 and SDH1 and SDH2 and SHH4) or (SDH4 and SDH1 and SDH2 and SHH3) or (SDH4 and SDH9 and SDH3 and SDH2).
- 4 Ferrocytochrome_c [mitochondrion] + 6 H [mitochondrion] + O2 [mitochondrion] -> 4 Ferricytochrome_c [mitochondrion] + 2 H2O [mitochondrion] + 6 H [cytosol]. Cytochrome c oxidase  mitochondrial, encoded by ((COX1 and COX2 and COX3 and COX9 and COX4 and COX13 and COX6 and COX12 and COX8 and COX7 and COX5A) and CYC7) or ((COX1 and COX2 and COX3 and COX9 and COX4 and COX13 and COX6 and COX12 and COX8 and COX7 and COX5A) and CYC1) or ((COX1 and COX2 and COX3 and COX9 and COX4 and COX13 and COX6 and COX5B and COX12 and COX8 and COX7) and CYC1) or ((COX1 and COX2 and COX3 and COX9 and COX4 and COX13 and COX6 and COX5B and COX12 and COX8 and COX7) and CYC7).
- 2 Ferricytochrome_c [mitochondrion] + 1.5 H [mitochondrion] + Ubiquinol_6 [mitochondrion] -> 2 Ferrocytochrome_c [mitochondrion] + 1.5 H [cytosol] + Ubiquinone_6 [mitochondrion]. Ubiquinol 6 cytochrome c reductase, encoded by ((COB and COR1 and QCR7 and RIP1 and QCR6 and QCR9 and QCR10 and QCR8 and CYT1 and QCR2) and CYC7) or ((COB and COR1 and QCR7 and RIP1 and QCR6 and QCR9 and QCR10 and QCR8 and CYT1 and QCR2) and CYC1).

Subsystem: Oxidative Phosphorylation